Lactobacillus murinus strain UBA3408 (Tjmoutinho/Lactobacillus): Glycerolipid metabolism
Organism: Ligilactobacillus murinus
3 reactions and 4 genes.
The model file names no subsystems; reactions are grouped by the subsystem or pathway that their identifiers have in BiGG, VMH, KEGG or MetaCyc, so a group may be only a fragment of its pathway.

- ATP + Glycerol ⇌ ADP + H+ + Glycerol-3-phosphate in the cytosol. ATP:glycerol 3-phosphotransferase (EC 2.7.1.30), encoded by 1622_._18_._peg_._1588.
- NAD + Glycerol ⇌ NADH + H+ + D-Glyceraldehyde in the cytosol. Glycerol:NAD+ oxidoreductase (EC 1.1.1.-, 1.1.1.1, 1.1.1.21), encoded by 1622_._18_._peg_._1536 or 1622_._18_._peg_._1570.
- H2O + DGDG ⇌ Galactose + MGDG in the cytosol. Digalactosyl-diacylglycerol galactohydrolase (EC 3.2.1.22), encoded by 1622_._18_._peg_._1092.

Genes: 1622_._18_._peg_._1588, 1622_._18_._peg_._1536, 1622_._18_._peg_._1570, 1622_._18_._peg_._1092